One subsystem of KBase model GCF_000025925.1, a genome-scale metabolic model of Xylanibacter ruminicola 23: 3 reactions and 3 genes.
The model file names no subsystems; reactions are grouped by the subsystem or pathway that their identifiers have in BiGG, VMH, KEGG or MetaCyc, so a group may be only a fragment of its pathway.

reaction | equation | compartment | EC | gene rule | PMID
2C-methyl-D-erythritol 2,4 cyclodiphosphate dehydratase | NADH + H+ + 2-C-methyl-D-erythritol2-4-cyclodiphosphate => H2O + NAD + 1-Hydroxy-2-methyl-2-butenyl 4-diphosphate | cytosol | - | ispG | -
thiazole phosphate synthesis | ATP + L-Tyrosine + L-Cysteine + 1-deoxy-D-xylulose5-phosphate => H2O + CO2 + PPi + AMP + L-Alanine + 2 H+ + 4-Methyl-5--2-phosphoethyl-thiazole + 4-Hydroxy-benzylalcohol | cytosol | - | PRU_RS02020 and PRU_RS02030 | -
S-adenosylmethione:2-demethylmenaquinone methyltransferase | S-Adenosyl-L-methionine + 2-Demethylmenaquinone 8 => S-Adenosyl-homocysteine + H+ + Menaquinone 8 | cytosol | - | - | -

Subsystem: Cofactor and Prosthetic Group Biosynthesis